Glycerolipid metabolism in Gardnerella vaginalis
Subsystem of 2702.423 (emmamglass/bacterialvaginosis_interactions), a genome-scale metabolic model of Gardnerella vaginalis. It holds 6 reactions and 7 genes.
The model file names no subsystems; reactions are grouped by the subsystem or pathway that their identifiers have in BiGG, VMH, KEGG or MetaCyc, so a group may be only a fragment of its pathway.
Identifiers like gvg:HMPREF0421_20592 are KEGG genes, often of other species, which seem to stand in for this genome's matching genes.

1. Sn-Glycerol-3-Phosphate Phosphohydrolase, EC 3.1.3.21
   Glycerol-3-phosphate + H2O -> Glycerol + Phosphate  (cytosol)
   Genes: gvg:HMPREF0421_20592 or goq:ACH46_11765

2. Phosphatidylglycerol:Membrane-Derived-Oligosaccharide-D-Glucose Glycerophosphotransferase, EC 2.7.8.20
   Phosphatidylglycerol + Diglucosyl-diacylglycerol <-> Glycerophosphoglycoglycerolipid + 1,2-Diacyl-sn-glycerol  (cytosol)
   Genes: ctet:BN906_02139

3. ATP:1,2-diacylglycerol 3-phosphotransferase, EC 2.7.1.107
   1,2-Diacyl-sn-glycerol + ATP <-> 1,2-diacyl-sn-glycerol 3-phosphate + ADP + H+  (cytosol)
   Genes: bdn:BBDE_0462 or apr:Apre_0330

4. UDPglucose:1,2-diacylglycerol 3-D-glucosyltransferase, EC 2.4.1.157, 2.4.1.336
   UDP-glucose + 1,2-Diacyl-sn-glycerol <-> Glcbeta1->3acyl2Gro + UDP  (cytosol)
   Genes: gvg:HMPREF0421_20434

5. Diacylglycerol Acylhydrolase, EC 3.1.1.3, 3.1.1.79
   H2O + 1,2-Diacyl-sn-glycerol <-> Glyceride + Carboxylic acid + H+  (cytosol)
   Genes: pbw:D172_005850

6. Triacylglycerol acylhydrolase, EC 3.1.1.3
   Triglyceride + H2O <-> 1,2-Diacyl-sn-glycerol + Fatty acid + H+  (cytosol)
   Genes: pbw:D172_005850